# Selenocompound metabolism - Arthrobacter sp. Rue61a
KEGG pathway arr00450
Organism: Arthrobacter sp. Rue61a (Prokaryotes > Bacteria > Actinomycetota > Arthrobacter)
Derived from the reference map by orthology, which does not show that the pathway is active here.
Class: Metabolism > Metabolism of other amino acids

Reactions
* L-Selenocysteine => L-Alanine + Hydrogen selenide. L-Selenocysteine + Reduced acceptor <=> Hydrogen selenide + L-Alanine + Acceptor (R03599, EC 4.4.1.16). Catalysed by cysteine desulfurase / selenocysteine lyase: csd1 (ARUE_c12880).
* Selenate => Adenylyl selenate. ATP + Selenate <=> Diphosphate + Adenylyl selenate (R04929, EC 2.7.7.4). Catalysed by sulfate adenylyltransferase subunit 1: cysNC (ARUE_c32380); sulfate adenylyltransferase subunit 2: mmcV (ARUE_c32390).
* L-Selenocysteine => L-Selenocystathionine. O-Phosphorylhomoserine + L-Selenocysteine <=> L-Selenocystathionine + Orthophosphate (R04944, EC 2.5.1.48). Catalysed by cystathionine gamma-synthase: metB1 (ARUE_c08420), metB2 (ARUE_c31860).
* Selenohomocysteine => L-Selenomethionine. Selenohomocysteine + 5-Methyltetrahydropteroyltri-L-glutamate <=> L-Selenomethionine + Tetrahydropteroyltri-L-glutamate (R09365, EC 2.1.1.14). Catalysed by 5-methyltetrahydropteroyltriglutamate--homocysteine methyltransferase: metE (ARUE_c19910).
* L-Selenomethionine => Selenomethionyl-tRNA(Met). ATP + L-Selenomethionine + tRNA(Met) <=> AMP + Diphosphate + Selenomethionyl-tRNA(Met) (R04773, EC 6.1.1.10). Catalysed by methionyl-tRNA synthetase: metG (ARUE_c26580).
* L-Selenocysteine => L-Selenocystathionine. O-Succinyl-L-homoserine + L-Selenocysteine <=> L-Selenocystathionine + Succinate (R04946, EC 2.5.1.48). Catalysed by cystathionine gamma-synthase: metB1, metB2.
* Selenate => Selenite. Selenite + H2O + Ferricytochrome c <=> Selenate + Ferrocytochrome c (R07229, EC 1.97.1.9). Catalysed by putative selenate reductase molybdopterin-binding subunit: ARUE_c35300.
* Selenite => Hydrogen selenide. Hydrogen selenide + 3 NADP+ + 3 H2O <=> Selenite + 3 NADPH + 5 H+ (R03596, EC 1.8.1.9). Catalysed by thioredoxin reductase (NADPH): tRR (ARUE_c20070), trxB1 (ARUE_c37650), trxB2 (ARUE_c43260).
* Methylselenic acid => Methaneselenol. 2 NADPH + 2 H+ + Methylselenic acid <=> 2 NADP+ + 2 H2O + Methaneselenol (R09372, EC 1.8.1.9). Catalysed by thioredoxin reductase (NADPH): tRR, trxB1, trxB2.
